Vitamin B6 metabolism in Bacillus anthracis str. 'Ames Ancestor'
Subsystem of Path2Models BMID000000141590, a genome-scale metabolic model of Bacillus anthracis str. 'Ames Ancestor'. It holds 9 reactions and 5 genes.
The model assigns no subsystems; reactions are grouped by the KEGG pathway of their KEGG reaction, so a group may be only a fragment of its pathway. Arrows are two-way because the pipeline did not curate directions.

1. ATP:pyridoxal 5'-phosphotransferase, EC 2.7.1.35
   H(+) + pyridoxamine 5'-phosphate(1-) + ADP ⇌ ATP + pyridoxaminium(1+)  (intracellular)
   Genes: pdxK

2. pyridoxamine-5'-phosphate phosphohydrolase, EC 3.1.3.74
   H2O + pyridoxamine 5'-phosphate(1-) ⇌ pyridoxaminium(1+) + phosphate  (intracellular)
   Genes: pdxK

3. ATP:pyridoxine 5'-phosphotransferase, EC 2.7.1.-, 2.7.1.35
   H(+) + pyridoxine 5'-phosphate(2-) + ADP ⇌ ATP + pyridoxine  (intracellular)
   Genes: pdxK

4. pyridoxine-5'-phosphate phosphohydrolase, EC 3.1.3.74
   H2O + pyridoxine 5'-phosphate(2-) ⇌ pyridoxine + phosphate  (intracellular)
   Genes: pdxK

5. O-Phospho-4-hydroxy-L-threonine phospho-lyase (adding water), EC 4.2.3.1
   H2O + 4-(phosphonooxy)-L-threonine ⇌ 4-hydroxy-L-threonine + phosphate  (intracellular)
   Genes: thrC

6. O-Phospho-4-hydroxy-L-threonine:2-oxoglutarate aminotransferase, EC 2.6.1.52
   2-oxoglutarate + 4-(phosphonooxy)-L-threonine ⇌ (R)-3-hydroxy-2-oxo-4-(phosphonatoooxy)butanoate + L-glutamate  (intracellular)
   Genes: serC

7. Pyridoxal 5-phosphate synthase, EC 4.3.3.6
   H(+) + pyridoxal 5'-phosphate + 3 H2O + L-glutamate + phosphate ⇌ D-ribulose 5-phosphate(2-) + L-glutamine zwitterion + D-glyceraldehyde 3-phosphate  (intracellular)
   Genes: pdxT or pdxS

8. ATP:pyridoxal 5'-phosphotransferase, EC 2.7.1.35
   H(+) + pyridoxal 5'-phosphate + ADP ⇌ ATP + pyridoxal  (intracellular)
   Genes: pdxK

9. pyridoxal-5'-phosphate phosphohydrolase, EC 3.1.3.74
   pyridoxal + phosphate ⇌ pyridoxal 5'-phosphate + H2O  (intracellular)
   Genes: pdxK

Genes: pdxT, pdxS, pdxK, thrC, serC